# Sulfur cycle - Microbulbifer aggregans
KEGG pathway micc01320
Organism: Microbulbifer aggregans (Prokaryotes > Bacteria > other Gammaproteobacteria > Microbulbifer)
The steps and any description are KEGG's general ones. This genome's genes are matched to them by orthology.
Class: Pathway map

Sulfur is one of the six most common chemical elements CHNOPS that constitute living organisms. This map shows a biogeochemical cycle of sulfur compounds and how different microorganisms are responsible for chemical transformations under different environments including atmospheric, hydrospheric and lithospheric environments. Details of chemical reactions and responsible enzymes are shown in map00920 for Sulfur metabolism. Here chemical transformations are represented by KEGG modules, including sulfur reduction from elemental sulfur to hydrogen sulfide by sulfur-reducing bacteria and archaea, sulfide oxidation from hydrogen sulfide to elemental sulfur by sulfur-oxidizing phototrophs, sulfur oxidataion from thiosulfate to sulfate by sulfur-oxidizing chemotrophs, dissimilatory sulfate reduction by sulfate-reducing bacteria and archaea, and assimilatory sulfate reduction by both prokaryotes and eukaryotes excluding animals.

Assimilatory sulfate reduction, sulfate => H2S (module M00176, partly present):
(1) Sulfate => Adenylyl sulfate. ATP + Sulfate <=> Diphosphate + Adenylyl sulfate (R00529, EC 2.7.7.4). Catalysed by sulfate adenylyltransferase: sat (AUP74_03399).
(2) Adenylyl sulfate => 3'-Phosphoadenylyl sulfate. ATP + Adenylyl sulfate <=> ADP + 3'-Phosphoadenylyl sulfate (R00509, EC 2.7.1.25). Catalysed by adenylylsulfate kinase: cysC (AUP74_02352).
(3) 3'-Phosphoadenylyl sulfate => Sulfite. Thioredoxin + 3'-Phosphoadenylyl sulfate <=> Thioredoxin disulfide + Sulfite + Adenosine 3',5'-bisphosphate (R02021, EC 1.8.4.8). Catalysed by phosphoadenosine phosphosulfate reductase: cysH (AUP74_00909).
(4) Sulfite => Hydrogen sulfide. Hydrogen sulfide + 3 NADP+ + 3 H2O <=> Sulfite + 3 NADPH + 3 H+ (R00858, EC 1.8.1.2). Catalysed by sulfite reductase (NADPH) hemoprotein beta-component: sir (AUP74_02675).

Further reactions:
* Hydrogen sulfide => L-Cysteine. O-Acetyl-L-serine + Hydrogen sulfide <=> L-Cysteine + Acetate (R00897, EC 2.5.1.47). Catalysed by cysteine synthase: cysK (AUP74_00706).

Modules complete in this genome:
* Cysteine biosynthesis, serine => cysteine (M00021)
